# Biosynthesis of secondary metabolites - Sulfitobacter alexandrii (part 2 of 3)
KEGG pathway suam01110
Organism: Sulfitobacter alexandrii (Prokaryotes > Bacteria > Alphaproteobacteria > Sulfitobacter)
The steps and any description are KEGG's general ones. This genome's genes are matched to them by orthology.

Glyoxylate cycle (module M00012, partly present):
5) Acetyl-CoA + Glyoxylate <=> (S)-Malate. (S)-Malate + CoA <=> Acetyl-CoA + H2O + Glyoxylate (R00472, EC 2.3.3.9). Catalysed by malate synthase: BOO69_06395.
6) (S)-Malate <=> Oxaloacetate. (S)-Malate + NAD+ <=> Oxaloacetate + NADH + H+ (R00342, EC 1.1.1.37). Catalysed by malate dehydrogenase: BOO69_13660.

Ubiquinone biosynthesis, prokaryotes, chorismate (+ polyprenyl-PP) => ubiquinol (module M00117, partly present):
1) Chorismate <=> 4-Hydroxybenzoate. Reaction R01302. No gene is listed for this step.
2) 4-Hydroxybenzoate + all-trans-Polyprenyl diphosphate <=> 4-Hydroxy-3-polyprenylbenzoate. all-trans-Polyprenyl diphosphate + 4-Hydroxybenzoate <=> 4-Hydroxy-3-polyprenylbenzoate + Diphosphate (R05000, EC 2.5.1.39). Catalysed by 4-hydroxybenzoate polyprenyltransferase: BOO69_03470.
3) 4-Hydroxy-3-polyprenylbenzoate <=> 2-Polyprenylphenol. Reaction R04985. No gene is listed for this step.
4) 2-Polyprenylphenol <=> 2-Polyprenyl-6-hydroxyphenol. Reaction R08768. No gene is listed for this step.
5) 2-Polyprenyl-6-hydroxyphenol <=> 2-Polyprenyl-6-methoxyphenol. 2-Polyprenyl-6-hydroxyphenol + S-Adenosyl-L-methionine <=> 2-Polyprenyl-6-methoxyphenol + S-Adenosyl-L-homocysteine (R08769, EC 2.1.1.222). Catalysed by 2-polyprenyl-6-hydroxyphenyl methylase / 3-demethylubiquinone-9 3-methyltransferase: BOO69_18320.
6) 2-Polyprenyl-6-methoxyphenol <=> 2-Methoxy-6-all-trans-polyprenyl-1,4-benzoquinol. 2-Polyprenyl-6-methoxyphenol + Oxygen <=> 2-Methoxy-6-all-trans-polyprenyl-1,4-benzoquinol + H2O (R12658, EC 1.14.13.-). Catalysed by 2-octaprenyl-6-methoxyphenol hydroxylase: BOO69_06040, BOO69_16650.
7) 2-Methoxy-6-all-trans-polyprenyl-1,4-benzoquinol <=> 5-Methoxy-2-methyl-3-(all-trans-polyprenyl)benzene-1,4-diol. S-Adenosyl-L-methionine + 2-Methoxy-6-all-trans-polyprenyl-1,4-benzoquinol <=> S-Adenosyl-L-homocysteine + 5-Methoxy-2-methyl-3-(all-trans-polyprenyl)benzene-1,4-diol (R09737, EC 2.1.1.201). Catalysed by demethylmenaquinone methyltransferase / 2-methoxy-6-polyprenyl-1,4-benzoquinol methylase: BOO69_00025.
8) 5-Methoxy-2-methyl-3-(all-trans-polyprenyl)benzene-1,4-diol <=> 3-Demethylubiquinol. Reaction R12067. No gene is listed for this step.
9) 3-Demethylubiquinol <=> Ubiquinol. S-Adenosyl-L-methionine + 3-Demethylubiquinol <=> S-Adenosyl-L-homocysteine + Ubiquinol (R12657, EC 2.1.1.64). Catalysed by 2-polyprenyl-6-hydroxyphenyl methylase / 3-demethylubiquinone-9 3-methyltransferase: BOO69_18320.

Threonine biosynthesis, aspartate => homoserine => threonine (module M00018, partly present):
1) L-Aspartate <=> 4-Phospho-L-aspartate. Reaction R00480 (BOO69_12710, BOO69_14425), as in step 1 of module M00527.
2) 4-Phospho-L-aspartate <=> L-Aspartate 4-semialdehyde. Reaction R02291 (BOO69_16850), as in step 2 of module M00527.
3) L-Aspartate 4-semialdehyde <=> L-Homoserine. L-Homoserine + NAD+ <=> L-Aspartate 4-semialdehyde + NADH + H+ (R01773, EC 1.1.1.3). Catalysed by homoserine dehydrogenase: BOO69_05765. Alternatively: L-Homoserine + NADP+ <=> L-Aspartate 4-semialdehyde + NADPH + H+ (R01775, EC 1.1.1.3). Catalysed by homoserine dehydrogenase: BOO69_05765.
4) L-Homoserine <=> O-Phospho-L-homoserine. Reaction R01771. No gene is listed for this step.
5) O-Phospho-L-homoserine <=> L-Threonine. O-Phospho-L-homoserine + H2O <=> L-Threonine + Orthophosphate (R01466, EC 4.2.3.1). Catalysed by threonine synthase: BOO69_12820.

Ornithine-ammonia cycle (module M00978, partly present):
1) Ammonia <=> L-Glutamine. ATP + L-Glutamate + Ammonia <=> ADP + Orthophosphate + L-Glutamine (R00253, EC 6.3.1.2). Catalysed by glutamine synthetase: BOO69_02340, BOO69_03100, BOO69_05510, BOO69_05520, BOO69_11040, BOO69_11400.
2) L-Glutamine <=> Carbamoyl phosphate. 2 ATP + L-Glutamine + HCO3- + H2O <=> 2 ADP + Orthophosphate + L-Glutamate + Carbamoyl phosphate (R00575, EC 6.3.5.5). Catalysed by carbamoyl-phosphate synthase large subunit: BOO69_04170; carbamoyl-phosphate synthase small subunit: BOO69_06060.
3) Carbamoyl phosphate <=> L-Citrulline. Carbamoyl phosphate + L-Ornithine <=> Orthophosphate + L-Citrulline (R01398, EC 2.1.3.3). Catalysed by ornithine carbamoyltransferase: BOO69_03630.
4) L-Citrulline <=> N-(L-Arginino)succinate. ATP + L-Citrulline + L-Aspartate <=> AMP + Diphosphate + N-(L-Arginino)succinate (R01954, EC 6.3.4.5). Catalysed by argininosuccinate synthase: BOO69_18215.
5) N-(L-Arginino)succinate <=> L-Arginine. N-(L-Arginino)succinate <=> Fumarate + L-Arginine (R01086, EC 4.3.2.1). Catalysed by argininosuccinate lyase: BOO69_13840.
6) L-Arginine <=> CO2 + Ammonia. Reaction R13308. No gene is listed for this step.

Pantothenate biosynthesis, valine/L-aspartate => pantothenate (module M00119, partly present):
1) L-Valine <=> 3-Methyl-2-oxobutanoic acid. Reaction R01214 (BOO69_00510, BOO69_13510, BOO69_14690), as in step 5 of module M00019.
2) 3-Methyl-2-oxobutanoic acid <=> 2-Dehydropantoate. 5,10-Methylenetetrahydrofolate + 3-Methyl-2-oxobutanoic acid + H2O <=> Tetrahydrofolate + 2-Dehydropantoate (R01226, EC 2.1.2.11). Catalysed by 3-methyl-2-oxobutanoate hydroxymethyltransferase: BOO69_22065.
3) 2-Dehydropantoate <=> (R)-Pantoate. (R)-Pantoate + NADP+ <=> 2-Dehydropantoate + NADPH + H+ (R02472, EC 1.1.1.169). Catalysed by 2-dehydropantoate 2-reductase: BOO69_02350, BOO69_03635.
4) New starting compound: L-Aspartate <=> beta-Alanine. Reaction R00489. No gene is listed for this step.
5) (R)-Pantoate + beta-Alanine <=> Pantothenate. ATP + (R)-Pantoate + beta-Alanine <=> AMP + Diphosphate + Pantothenate (R02473, EC 6.3.2.1). Catalysed by pantoate--beta-alanine ligase: BOO69_22070.

Phenylalanine biosynthesis, chorismate => phenylpyruvate => phenylalanine (module M00024, partly present):
1) Chorismate <=> Prephenate (R01715, EC 5.4.99.5). Catalysed by chorismate mutase: BOO69_01465.
2) Prephenate <=> Phenylpyruvate. Prephenate <=> Phenylpyruvate + H2O + CO2 (R01373, EC 4.2.1.51). Catalysed by prephenate dehydratase: BOO69_15700.
3) Phenylpyruvate <=> L-Phenylalanine. L-Phenylalanine + 2-Oxoglutarate <=> Phenylpyruvate + L-Glutamate (R00694, EC 2.6.1.1, 2.6.1.9). Catalysed by aspartate aminotransferase: BOO69_05335, BOO69_17310, BOO69_18100; aspartate aminotransferase: BOO69_01015; histidinol-phosphate aminotransferase: BOO69_03875, BOO69_12560.

Further reactions:
* 3-Oxo-OPC8-CoA <=> OPC6-CoA. OPC6-CoA + Acetyl-CoA <=> CoA + 3-Oxo-OPC8-CoA (R07891, EC 2.3.1.16). Catalysed by acetyl-CoA acyltransferase: BOO69_03155.
* 3-Oxo-OPC6-CoA <=> OPC4-CoA. OPC4-CoA + Acetyl-CoA <=> CoA + 3-Oxo-OPC6-CoA (R07895, EC 2.3.1.16). Catalysed by acetyl-CoA acyltransferase: BOO69_03155.
* 3-Oxo-OPC4-CoA <=> (+)-7-Isojasmonic acid CoA. (+)-7-Isojasmonic acid CoA + Acetyl-CoA <=> CoA + 3-Oxo-OPC4-CoA (R07899, EC 2.3.1.16). Catalysed by acetyl-CoA acyltransferase: BOO69_03155.
* Acetyl-CoA <=> Acetoacetyl-CoA. 2 Acetyl-CoA <=> CoA + Acetoacetyl-CoA (R00238, EC 2.3.1.16, 2.3.1.9). Catalysed by acetyl-CoA C-acetyltransferase: BOO69_02375, BOO69_03155, BOO69_04350, BOO69_15075, BOO69_15785, BOO69_16590, BOO69_17580.
* 5-Methylphenazine-1-carboxylate <=> Pyocyanine. 5-Methylphenazine-1-carboxylate + NADH + Oxygen <=> Pyocyanine + NAD+ + CO2 + H2O (R11346, EC 1.14.13.218). Catalysed by 5-methylphenazine-1-carboxylate 1-monooxygenase: BOO69_14545.
* Demethylmenaquinol <=> Menaquinol. Demethylmenaquinol + S-Adenosyl-L-methionine <=> Menaquinol + S-Adenosyl-L-homocysteine (R09736, EC 2.1.1.163). Catalysed by demethylmenaquinone methyltransferase / 2-methoxy-6-polyprenyl-1,4-benzoquinol methylase: BOO69_00025.
* D-Fructose 6-phosphate <=> D-Mannose 6-phosphate. D-Mannose 6-phosphate <=> D-Fructose 6-phosphate (R00772, EC 5.3.1.8). Catalysed by mannose-1-phosphate guanylyltransferase / mannose-6-phosphate isomerase: BOO69_17660.
* D-Mannose 6-phosphate <=> D-Mannose 1-phosphate (R01818, EC 5.4.2.8). Catalysed by phosphomannomutase / phosphoglucomutase: BOO69_03535.
* D-Mannose 1-phosphate <=> GDP-mannose. GTP + D-Mannose 1-phosphate <=> Diphosphate + GDP-mannose (R00885, EC 2.7.7.13). Catalysed by mannose-1-phosphate guanylyltransferase / mannose-6-phosphate isomerase: BOO69_17660.
* Glycine <=> 5-Aminolevulinate. Succinyl-CoA + Glycine <=> 5-Aminolevulinate + CoA + CO2 (R00830, EC 2.3.1.37). Catalysed by 5-aminolevulinate synthase: BOO69_09850, BOO69_19130.
* Anthranilate <=> Anthraniloyl-CoA. ATP + Anthranilate + CoA <=> AMP + Diphosphate + Anthraniloyl-CoA (R00982, EC 6.2.1.32). Catalysed by 2-aminobenzoate-CoA ligase: BOO69_10910.
* Anthraniloyl-CoA <=> 2-Methylquinolin-4-ol. Anthraniloyl-CoA + 2 Malonyl-CoA <=> 2-Methylquinolin-4-ol + 3 CO2 + 3 CoA (R12049, EC 2.3.1.-). Catalysed by acyl carrier protein: BOO69_08500, BOO69_10685.
* Indoleglycerol phosphate <=> Indole. Indoleglycerol phosphate <=> Indole + D-Glyceraldehyde 3-phosphate (R02340, EC 4.2.1.20). Catalysed by tryptophan synthase alpha chain: BOO69_13400; tryptophan synthase beta chain: BOO69_13465.
* L-Methionine <=> S-Adenosyl-L-methionine. Orthophosphate + Diphosphate + S-Adenosyl-L-methionine <=> ATP + L-Methionine + H2O (R00177, EC 2.5.1.6). Catalysed by S-adenosylmethionine synthetase: BOO69_04600.
* L-Tryptophan <=> Tryptamine. L-Tryptophan <=> Tryptamine + CO2 (R00685, EC 4.1.1.105, 4.1.1.28). Catalysed by aromatic-L-amino-acid/L-tryptophan decarboxylase: BOO69_10945.
* L-Serine <=> O-Acetyl-L-serine. L-Serine + Acetyl-CoA <=> O-Acetyl-L-serine + CoA (R00586, EC 2.3.1.30). Catalysed by serine O-acetyltransferase: BOO69_10575.
* gamma-Carotene <=> 1'-Hydroxy-gamma-carotene. gamma-Carotene + H2O <=> 1'-Hydroxy-gamma-carotene (R07516, EC 4.2.1.131). Catalysed by carotenoid 1,2-hydratase: BOO69_19435.
* 1'-Hydroxy-1',2'-dihydro-beta,psi-caroten-4'-one <=> Thiothece-474. 1'-Hydroxy-1',2'-dihydro-beta,psi-caroten-4'-one + S-Adenosyl-L-methionine <=> Thiothece-474 + S-Adenosyl-L-homocysteine (R12753, EC 2.1.1.210). Catalysed by demethylspheroidene O-methyltransferase: BOO69_19420.
* L-Arogenate <=> L-Tyrosine. L-Arogenate + NAD+ <=> L-Tyrosine + CO2 + NADH + H+ (R00732, EC 1.3.1.43). Catalysed by cyclohexadieny/prephenate dehydrogenase: BOO69_03880.
* L-Arogenate <=> L-Phenylalanine. L-Arogenate <=> L-Phenylalanine + H2O + CO2 (R00691, EC 4.2.1.51). Catalysed by prephenate dehydratase: BOO69_15700.
* L-Glutamate + L-Cysteine => gamma-L-Glutamyl-L-cysteine. ATP + L-Glutamate + L-Cysteine <=> ADP + Orthophosphate + gamma-L-Glutamyl-L-cysteine (R00894, EC 6.3.2.2). Catalysed by glutamate---cysteine ligase: BOO69_03485.
* trans,trans-Farnesyl diphosphate <=> di-trans,poly-cis-Undecaprenyl diphosphate. trans,trans-Farnesyl diphosphate + 8 Isopentenyl diphosphate <=> di-trans,poly-cis-Undecaprenyl diphosphate + 8 Diphosphate (R06447, EC 2.5.1.31). Catalysed by undecaprenyl diphosphate synthase: BOO69_09250.
* trans,trans-Farnesyl diphosphate <=> all-trans-Octaprenyl diphosphate. trans,trans-Farnesyl diphosphate + 5 Isopentenyl diphosphate <=> all-trans-Octaprenyl diphosphate + 5 Diphosphate (R09248, EC 2.5.1.90). Catalysed by octaprenyl-diphosphate synthase: BOO69_03800.
* Acyl-carrier protein + Malonyl-CoA <=> Malonyl-[acyl-carrier protein]. Malonyl-CoA + Acyl-carrier protein <=> CoA + Malonyl-[acyl-carrier protein] (R01626, EC 2.3.1.39). Catalysed by [acyl-carrier-protein] S-malonyltransferase: BOO69_10700.
* Acetyl-CoA <=> Malonyl-CoA. ATP + Acetyl-CoA + HCO3- <=> ADP + Orthophosphate + Malonyl-CoA (R00742, EC 6.4.1.2). Catalysed by acetyl-CoA carboxylase, biotin carboxylase subunit: BOO69_10840, BOO69_18660; acetyl-CoA carboxylase carboxyl transferase subunit alpha: BOO69_01370; acetyl-CoA carboxylase carboxyl transferase subunit beta: BOO69_16955; acetyl-CoA carboxylase biotin carboxyl carrier protein: BOO69_10835, BOO69_18665; acetyl-CoA/propionyl-CoA/long-chain acyl-CoA carboxylase, biotin carboxylase, biotin carboxyl carrier protein: BOO69_21765.
* Acetaldehyde <=> Acetate. Acetaldehyde + NAD+ + H2O <=> Acetate + NADH + H+ (R00710, EC 1.2.1.3). Catalysed by aldehyde dehydrogenase (NAD+): BOO69_16395, BOO69_16530.
* Acetate <=> Acetyl-CoA. ATP + Acetate + CoA <=> AMP + Diphosphate + Acetyl-CoA (R00235, EC 6.2.1.1). Catalysed by acetyl-CoA synthetase: BOO69_11825, BOO69_21710.
* Propanoyl-CoA + Acetyl-CoA <=> 2-Methylacetoacetyl-CoA. Propanoyl-CoA + Acetyl-CoA <=> CoA + 2-Methylacetoacetyl-CoA (R00927, EC 2.3.1.16). Catalysed by acetyl-CoA acyltransferase: BOO69_03155.
* Malonyl-CoA <=> Dodecanoyl-[acyl-carrier protein]. Malonyl-CoA + Acetyl-CoA <=> Dodecanoyl-[acyl-carrier protein] (R11671). Catalysed by 3-oxoacyl-[acyl-carrier protein] reductase: BOO69_02965, BOO69_10690, BOO69_11185, BOO69_11470, fabG (BOO69_17620), BOO69_20315, BOO69_21300, BOO69_21460, BOO69_21790, BOO69_22130; enoyl-[acyl-carrier protein] reductase I: BOO69_04520, BOO69_10375; [acyl-carrier-protein] S-malonyltransferase: BOO69_10700.
* 4-Hydroxybenzoyl-CoA <=> 4-Hydroxybenzoate. 4-Hydroxybenzoyl-CoA + H2O <=> 4-Hydroxybenzoate + CoA (R01301, EC 3.1.2.23). Catalysed by 4-hydroxybenzoyl-CoA thioesterase: BOO69_03865, BOO69_15560, BOO69_19305.
* L-Aspartate <=> Oxaloacetate. L-Aspartate + 2-Oxoglutarate <=> Oxaloacetate + L-Glutamate (R00355, EC 2.6.1.1). Catalysed by aspartate aminotransferase: BOO69_05335, BOO69_17310, BOO69_18100; aspartate aminotransferase: BOO69_01015.
* Oxaloacetate <=> Phosphoenolpyruvate. ATP + Oxaloacetate <=> ADP + Phosphoenolpyruvate + CO2 (R00341, EC 4.1.1.49). Catalysed by phosphoenolpyruvate carboxykinase (ATP): BOO69_01750.
* Pyruvate <=> Phosphoenolpyruvate. ATP + Pyruvate <=> ADP + Phosphoenolpyruvate (R00200, EC 2.7.1.40). Catalysed by pyruvate kinase: BOO69_15875.
* Pyruvate <=> Acetyl-CoA. Pyruvate + CoA + NAD+ <=> Acetyl-CoA + CO2 + NADH + H+ (R00209, EC 1.2.1.104). Catalysed by pyruvate dehydrogenase E1 component subunit alpha: BOO69_10555; pyruvate dehydrogenase E1 component subunit beta: BOO69_10560; pyruvate dehydrogenase E1 component: BOO69_02795; dihydrolipoyl dehydrogenase: BOO69_10485, BOO69_13775; pyruvate dehydrogenase E2 component (dihydrolipoyllysine-residue acetyltransferase): BOO69_10570.
* Sinapyl alcohol <=> Syringyl lignin (R03919, EC 1.11.1.21). Catalysed by catalase-peroxidase: BOO69_12435.
* 3,4-Dihydroxy-L-phenylalanine <=> Dopamine. 3,4-Dihydroxy-L-phenylalanine <=> Dopamine + CO2 (R02080, EC 4.1.1.28). Catalysed by aromatic-L-amino-acid/L-tryptophan decarboxylase: BOO69_10945.
* L-Tyrosine <=> 3-(4-Hydroxyphenyl)pyruvate. L-Tyrosine + 2-Oxoglutarate <=> 3-(4-Hydroxyphenyl)pyruvate + L-Glutamate (R00734, EC 2.6.1.1, 2.6.1.9). Catalysed by aspartate aminotransferase: BOO69_05335, BOO69_17310, BOO69_18100; aspartate aminotransferase: BOO69_01015; histidinol-phosphate aminotransferase: BOO69_03875, BOO69_12560.
* L-Tyrosine <=> Tyramine. L-Tyrosine <=> Tyramine + CO2 (R00736, EC 4.1.1.28). Catalysed by aromatic-L-amino-acid/L-tryptophan decarboxylase: BOO69_10945.
* Coniferyl alcohol <=> Guaiacyl lignin (R02596, EC 1.11.1.21). Catalysed by catalase-peroxidase: BOO69_12435.
* 4-Coumaryl alcohol <=> p-Hydroxyphenyl lignin (R04007, EC 1.11.1.21). Catalysed by catalase-peroxidase: BOO69_12435.
* Geranylgeranyl diphosphate <=> Phytyl diphosphate. Geranylgeranyl diphosphate + 3 H+ + 3 NADPH <=> Phytyl diphosphate + 3 NADP+ (R02063, EC 1.3.1.83). Catalysed by geranylgeranyl diphosphate/geranylgeranyl-bacteriochlorophyllide a reductase: BOO69_19355.
* all-trans-Neurosporene <=> Chloroxanthin. all-trans-Neurosporene + H2O <=> Chloroxanthin (R07532, EC 4.2.1.131). Catalysed by carotenoid 1,2-hydratase: BOO69_19435.
* Chloroxanthin <=> 3,4-Dihydrospheroidene. Chloroxanthin + S-Adenosyl-L-methionine <=> 3,4-Dihydrospheroidene + S-Adenosyl-L-homocysteine (R07533, EC 2.1.1.210). Catalysed by demethylspheroidene O-methyltransferase: BOO69_19420.
* Chloroxanthin <=> Demethylspheroidene (R07534, EC 1.3.99.27). Catalysed by 1-hydroxycarotenoid 3,4-desaturase: BOO69_19430.
* Demethylspheroidene <=> Spheroidene. Demethylspheroidene + S-Adenosyl-L-methionine <=> Spheroidene + S-Adenosyl-L-homocysteine (R07535, EC 2.1.1.210). Catalysed by demethylspheroidene O-methyltransferase: BOO69_19420.
* Spheroidene <=> Hydroxyspheroidene. Spheroidene + H2O <=> Hydroxyspheroidene (R07536, EC 4.2.1.131). Catalysed by carotenoid 1,2-hydratase: BOO69_19435.
* Hydroxyspheroidene <=> Hydroxyspheroidenone. Hydroxyspheroidene + 2 Oxygen + 4 Reduced ferredoxin + 4 H+ <=> Hydroxyspheroidenone + 3 H2O + 4 Oxidized ferredoxin (R07538, EC 1.14.15.9). Catalysed by spheroidene monooxygenase: BOO69_19455.
* Spheroidene <=> Spheroidenone. Spheroidene + 2 Oxygen + 4 Reduced ferredoxin + 4 H+ <=> Spheroidenone + 3 H2O + 4 Oxidized ferredoxin (R07537, EC 1.14.15.9). Catalysed by spheroidene monooxygenase: BOO69_19455.
* Spheroidenone <=> Hydroxyspheroidenone. Spheroidenone + H2O <=> Hydroxyspheroidenone (R07539, EC 4.2.1.131). Catalysed by carotenoid 1,2-hydratase: BOO69_19435.
* Dimethylallyl diphosphate <=> tRNA containing 6-isopentenyladenosine. Dimethylallyl diphosphate + tRNA adenine <=> Diphosphate + tRNA containing 6-isopentenyladenosine (R01122, EC 2.5.1.75). Catalysed by tRNA dimethylallyltransferase: BOO69_09270.
* Dimethylallyl diphosphate <=> 1-Hydroxy-2-methyl-2-butenyl 4-diphosphate. Dimethylallyl diphosphate + 2 Oxidized ferredoxin + H2O <=> 1-Hydroxy-2-methyl-2-butenyl 4-diphosphate + 2 Reduced ferredoxin + 2 H+ (R08210, EC 1.17.7.4). Catalysed by 4-hydroxy-3-methylbut-2-en-1-yl diphosphate reductase: BOO69_01640.
* Menaquinone <=> Menaquinol. Menaquinone + H+ + NADH <=> Menaquinol + NAD+ (R02964, EC 1.6.5.2). Catalysed by NAD(P)H dehydrogenase (quinone): BOO69_15525; NAD(P)H dehydrogenase (quinone): BOO69_21065.
* Phenazine-1-carboxylate <=> 1-Hydroxyphenazine. Phenazine-1-carboxylate + NADH + Oxygen + H+ <=> 1-Hydroxyphenazine + NAD+ + CO2 + H2O (R11578, EC 1.14.13.218). Catalysed by 5-methylphenazine-1-carboxylate 1-monooxygenase: BOO69_14545.
* Phylloquinol <=> Phylloquinone. Phylloquinone + NADH + H+ <=> Phylloquinol + NAD+ (R03816, EC 1.6.5.2). Catalysed by NAD(P)H dehydrogenase (quinone): BOO69_15525; NAD(P)H dehydrogenase (quinone): BOO69_21065.
* 2-Oxoglutarate <=> Succinyl-CoA. 2-Oxoglutarate + CoA + NAD+ <=> Succinyl-CoA + CO2 + NADH + H+ (R08549, EC 1.2.1.105). Catalysed by 2-oxoglutarate dehydrogenase E1 component: BOO69_13750; dihydrolipoyl dehydrogenase: BOO69_10485, BOO69_13775; 2-oxoglutarate dehydrogenase E2 component (dihydrolipoamide succinyltransferase): BOO69_13755.
* L-Glutamate <=> 2-Oxoglutarate. 2 L-Glutamate + NADP+ <=> L-Glutamine + 2-Oxoglutarate + NADPH + H+ (R00114, EC 1.4.1.13). Catalysed by glutamate synthase (NADPH) large chain: BOO69_00345; glutamate synthase (NADPH) small chain: BOO69_00325.
* L-Glutamate <=> L-Glutamyl 5-phosphate. ATP + L-Glutamate <=> ADP + L-Glutamyl 5-phosphate (R00239, EC 2.7.2.11). Catalysed by glutamate 5-kinase: BOO69_08670.
* L-Glutamate <=> N-Acetyl-L-glutamate. Acetyl-CoA + L-Glutamate <=> CoA + N-Acetyl-L-glutamate (R00259, EC 2.3.1.1). Catalysed by glutamate N-acetyltransferase / amino-acid N-acetyltransferase: BOO69_18370; N-acetylglutamate synthase: BOO69_01120.
* N-Acetyl-L-glutamate <=> N-Acetyl-L-glutamate 5-phosphate. ATP + N-Acetyl-L-glutamate <=> ADP + N-Acetyl-L-glutamate 5-phosphate (R02649, EC 2.7.2.8). Catalysed by acetylglutamate kinase: BOO69_02190.
* L-Glutamate + L-Aspartate 4-semialdehyde <=> 2-Oxoglutarate + L-2,4-Diaminobutanoate (R06977, EC 2.6.1.76). Catalysed by diaminobutyrate-2-oxoglutarate transaminase: BOO69_14415.
* Uroporphyrinogen I <=> Coproporphyrinogen I. Uroporphyrinogen I <=> Coproporphyrinogen I + 4 CO2 (R04972, EC 4.1.1.37). Catalysed by uroporphyrinogen decarboxylase: BOO69_19120.
* Protoporphyrin <=> Magnesium protoporphyrin. ATP + Protoporphyrin + Magnesium cation + H2O <=> ADP + Orthophosphate + Magnesium protoporphyrin + 2 H+ (R03877, EC 6.6.1.1). Catalysed by magnesium chelatase subunit H: bchH (BOO69_19180); magnesium chelatase subunit D: BOO69_19465; magnesium chelatase subunit I: BOO69_19460.
* Magnesium protoporphyrin <=> Magnesium protoporphyrin monomethyl ester. S-Adenosyl-L-methionine + Magnesium protoporphyrin <=> S-Adenosyl-L-homocysteine + Magnesium protoporphyrin monomethyl ester (R04237, EC 2.1.1.11). Catalysed by magnesium-protoporphyrin O-methyltransferase: BOO69_19170.
* Magnesium protoporphyrin monomethyl ester <=> 13(1)-Hydroxy-magnesium-protoporphyrin IX 13-monomethyl ester. Magnesium protoporphyrin monomethyl ester + NADPH + H+ + Oxygen <=> 13(1)-Hydroxy-magnesium-protoporphyrin IX 13-monomethyl ester + NADP+ + H2O (R06265, EC 1.14.13.81). Catalysed by magnesium-protoporphyrin IX monomethyl ester (oxidative) cyclase: BOO69_19140.
* 13(1)-Hydroxy-magnesium-protoporphyrin IX 13-monomethyl ester <=> 13(1)-Oxo-magnesium-protoporphyrin IX 13-monomethyl ester. 13(1)-Hydroxy-magnesium-protoporphyrin IX 13-monomethyl ester + NADPH + H+ + Oxygen <=> 13(1)-Oxo-magnesium-protoporphyrin IX 13-monomethyl ester + NADP+ + 2 H2O (R06266, EC 1.14.13.81). Catalysed by magnesium-protoporphyrin IX monomethyl ester (oxidative) cyclase: BOO69_19140.
* 13(1)-Oxo-magnesium-protoporphyrin IX 13-monomethyl ester <=> Divinylprotochlorophyllide. 13(1)-Oxo-magnesium-protoporphyrin IX 13-monomethyl ester + NADPH + H+ + Oxygen <=> Divinylprotochlorophyllide + NADP+ + 2 H2O (R06267, EC 1.14.13.81). Catalysed by magnesium-protoporphyrin IX monomethyl ester (oxidative) cyclase: BOO69_19140.
* Heme <=> Heme O. Heme + H2O + trans,trans-Farnesyl diphosphate <=> Heme O + Diphosphate (R07411, EC 2.5.1.141). Catalysed by heme o synthase: BOO69_12845.
* 3-Phospho-D-glycerate <=> 3-Phospho-D-glyceroyl phosphate. ATP + 3-Phospho-D-glycerate <=> ADP + 3-Phospho-D-glyceroyl phosphate (R01512, EC 2.7.2.3). Catalysed by phosphoglycerate kinase: BOO69_10540.
* 3-Phospho-D-glycerate <=> 3-Phosphonooxypyruvate. 3-Phospho-D-glycerate + NAD+ <=> 3-Phosphonooxypyruvate + NADH + H+ (R01513, EC 1.1.1.95). Catalysed by D-3-phosphoglycerate dehydrogenase / 2-oxoglutarate reductase: BOO69_17540.
* L-Serine <=> Pyruvate. L-Serine <=> Pyruvate + Ammonia (R00220, EC 4.3.1.17, 4.3.1.19). Catalysed by L-serine dehydratase: BOO69_05800; threonine dehydratase: BOO69_04490, BOO69_15105, BOO69_18220.
* L-Serine <=> O-Phospho-L-serine. O-Phospho-L-serine + H2O <=> L-Serine + Orthophosphate (R00582, EC 3.1.3.3). Catalysed by phosphoserine phosphatase: BOO69_17530.
* O-Phospho-L-serine <=> 3-Phosphonooxypyruvate. O-Phospho-L-serine + 2-Oxoglutarate <=> 3-Phosphonooxypyruvate + L-Glutamate (R04173, EC 2.6.1.52). Catalysed by phosphoserine aminotransferase: BOO69_17535.
* L-Cystathionine <=> L-Homocysteine. L-Cystathionine + H2O <=> L-Homocysteine + Ammonia + Pyruvate (R01286, EC 4.4.1.13). Catalysed by cysteine-S-conjugate beta-lyase: BOO69_01585.
* L-Homocysteine <=> L-Methionine. 5-Methyltetrahydrofolate + L-Homocysteine <=> Tetrahydrofolate + L-Methionine (R00946, EC 2.1.1.13). Catalysed by 5-methyltetrahydrofolate--homocysteine methyltransferase: BOO69_07465, BOO69_08775.
* 2-(2'-Methylthio)ethylmalic acid <=> 3-(2'-Methylthio)ethylmalic acid (R08620, EC 4.2.1.170). Catalysed by 3-isopropylmalate/(R)-2-methylmalate dehydratase large subunit: BOO69_00835, BOO69_02925.
* 2-Oxo-5-methylthiopentanoic acid <=> Homomethionine. 2-Oxo-5-methylthiopentanoic acid + L-Amino acid <=> Homomethionine + 2-Oxo acid (R08622, EC 2.6.1.-). Catalysed by branched-chain amino acid aminotransferase: BOO69_00510, BOO69_13510, BOO69_14690.
* 2-Phospho-D-glycerate <=> Phosphoenolpyruvate. 2-Phospho-D-glycerate <=> Phosphoenolpyruvate + H2O (R00658, EC 4.2.1.11). Catalysed by enolase 1/2/3: BOO69_10125.
* 2-Phospho-D-glycerate <=> 3-Phospho-D-glycerate (R01518, EC 5.4.2.11, 5.4.2.12). Catalysed by 2,3-bisphosphoglycerate-independent phosphoglycerate mutase: BOO69_17010; 2,3-bisphosphoglycerate-dependent phosphoglycerate mutase: BOO69_03125.
* Ammonia <=> L-Glutamine. L-Glutamine + H2O <=> L-Glutamate + Ammonia (R00256, EC 3.5.1.2, 6.3.5.5). Catalysed by glutaminase: BOO69_06175; carbamoyl-phosphate synthase large subunit: BOO69_04170; carbamoyl-phosphate synthase small subunit: BOO69_06060; phosphoribosylformylglycinamidine synthase subunit PurQ / glutaminase: BOO69_07495.
* L-Proline <=> (S)-1-Pyrroline-5-carboxylate. L-Proline + NAD+ <=> (S)-1-Pyrroline-5-carboxylate + NADH + H+ (R01248, EC 1.5.1.2). Catalysed by pyrroline-5-carboxylate reductase: BOO69_04145, BOO69_09020.
* L-Proline <=> (S)-1-Pyrroline-5-carboxylate. L-Proline + NADP+ <=> (S)-1-Pyrroline-5-carboxylate + NADPH + H+ (R01251, EC 1.5.1.2). Catalysed by pyrroline-5-carboxylate reductase: BOO69_04145, BOO69_09020.
* L-Proline <=> (S)-1-Pyrroline-5-carboxylate. L-Proline + Quinone <=> (S)-1-Pyrroline-5-carboxylate + Hydroquinone (R01253, EC 1.5.5.2). Catalysed by RHH-type transcriptional regulator, proline utilization regulon repressor / proline dehydrogenase / delta 1-pyrroline-5-carboxylate dehydrogenase: BOO69_12495.
* ATP + Glycerol <=> ADP + sn-Glycerol 3-phosphate (R00847, EC 2.7.1.30). Catalysed by glycerol kinase: BOO69_19225.
* Links D-Glyceraldehyde and D-Glycerate. D-Glyceraldehyde + NAD+ + H2O <=> D-Glycerate + NADH + H+ (R01752, EC 1.2.1.3). Catalysed by aldehyde dehydrogenase (NAD+): BOO69_16395, BOO69_16530.
* CDP-diacylglycerol <=> Phosphatidylserine. CDP-diacylglycerol + L-Serine <=> CMP + Phosphatidylserine (R01800, EC 2.7.8.8). Catalysed by CDP-diacylglycerol---serine O-phosphatidyltransferase: BOO69_08465, BOO69_09335.
* Phosphatidylserine <=> Phosphatidylethanolamine. Phosphatidylserine <=> Phosphatidylethanolamine + CO2 (R02055, EC 4.1.1.65). Catalysed by phosphatidylserine decarboxylase: BOO69_08470.
* Phosphatidate <=> CDP-diacylglycerol. CTP + Phosphatidate <=> Diphosphate + CDP-diacylglycerol (R01799, EC 2.7.7.41). Catalysed by phosphatidate cytidylyltransferase: BOO69_09245.
* CDP-diacylglycerol <=> Phosphatidylcholine. CDP-diacylglycerol + Choline <=> CMP + Phosphatidylcholine (R05794, EC 2.7.8.24). Catalysed by phosphatidylcholine synthase: BOO69_02495.
* Phosphatidate <=> 1-Acyl-sn-glycerol 3-phosphate. Phosphatidate + CoA <=> 1-Acyl-sn-glycerol 3-phosphate + Acyl-CoA (R02241, EC 2.3.1.51). Catalysed by 1-acyl-sn-glycerol-3-phosphate acyltransferase: BOO69_13800.
* 1,2-Diacyl-sn-glycerol <=> Phosphatidate. ATP + 1,2-Diacyl-sn-glycerol <=> ADP + Phosphatidate (R02240, EC 2.7.1.107). Catalysed by diacylglycerol kinase (ATP): BOO69_08475.
* Phosphatidylethanolamine <=> Phosphatidyl-N-methylethanolamine. S-Adenosyl-L-methionine + Phosphatidylethanolamine <=> S-Adenosyl-L-homocysteine + Phosphatidyl-N-methylethanolamine (R02056, EC 2.1.1.17). Catalysed by phosphatidylethanolamine/phosphatidyl-N-methylethanolamine N-methyltransferase: BOO69_09340.
* Phosphatidyl-N-methylethanolamine <=> Phosphatidyl-N-dimethylethanolamine. S-Adenosyl-L-methionine + Phosphatidyl-N-methylethanolamine <=> S-Adenosyl-L-homocysteine + Phosphatidyl-N-dimethylethanolamine (R03424, EC 2.1.1.71). Catalysed by phosphatidylethanolamine/phosphatidyl-N-methylethanolamine N-methyltransferase: BOO69_09340.
* Phosphatidyl-N-dimethylethanolamine <=> Phosphatidylcholine. S-Adenosyl-L-methionine + Phosphatidyl-N-dimethylethanolamine <=> S-Adenosyl-L-homocysteine + Phosphatidylcholine (R01320, EC 2.1.1.71). Catalysed by phosphatidylethanolamine/phosphatidyl-N-methylethanolamine N-methyltransferase: BOO69_09340.
* ADP <=> ATP. ATP + NDP <=> ADP + Nucleoside triphosphate (R00331, EC 2.7.4.6). Catalysed by nucleoside-diphosphate kinase: BOO69_09960.
* L-Glutamate 5-semialdehyde <=> L-Glutamyl 5-phosphate. L-Glutamate 5-semialdehyde + Orthophosphate + NADP+ <=> L-Glutamyl 5-phosphate + NADPH + H+ (R03313, EC 1.2.1.41). Catalysed by glutamate-5-semialdehyde dehydrogenase: BOO69_08665.
